Pantoea.dispersa_13_model (LanCong07/maize): Transport, Outer Membrane Porin
Organism: Pantoea dispersa
32 reactions.
The model file names no subsystems; reactions are grouped by the subsystem or pathway that their identifiers have in BiGG, VMH, KEGG or MetaCyc, so a group may be only a fragment of its pathway.

- CO2 [extracellular space] <=> CO2 [periplasm]. CO2 transport via diffusion (extracellular to periplasm), spontaneous (no gene). MetaNetX MNXR96810.
- H2O [extracellular space] <=> H2O [periplasm]. H2O transport via diffusion (extracellular to periplasm), spontaneous (no gene). Rhea 29667, 29668; MetaNetX MNXR98641.
- O2 [extracellular space] <=> O2 [periplasm]. Oxygen transport via diffusion (extracellular to periplasm), spontaneous (no gene). MetaNetX MNXR102090.
Boundary reactions, extracellular space, both ways: 2',3'-Cyclic AMP; 2',3'-Cyclic CMP; 2',3'-Cyclic GMP; 2',3'-Cyclic UMP; L-alanine-D-glutamate-meso-2,6-diaminoheptanedioate; L-alanine-D-glutamate-meso-2,6-diaminoheptanedioate-D-alanine; D-Alanyl-D-alanine; N-Acetyl-D-glucosamine(anhydrous)N-Acetylmuramic acid; Cys Gly; Choline; Chloramphenicol; Hydrogen cyanide; Cytidine; D-Alanine; Decanoate (n-C10:0); Doxorubicin; Fe2+; Iron (Fe3+); Fusidic acid; Guanosine; Hexanoate (n-C6:0); Indole; Potassium; Magnesium; Nitrite; Octanoate (n-C8:0); L-Prolinylglycine; Thiocyanate; Tetracycline.